# Cardiolipin Biosynthesis CL(18:1(11Z)/18:1(11Z)/22:6(4Z,7Z,10Z,13Z,16Z,19Z)/16:1(9Z)) (SMP0078795, PW079811)

Organism: Bos taurus
Category: Metabolite Pathway / Metabolic
Propagated by homology from SMP0028597

## Description
Cardiolipin (CL) is an important component of the inner mitochondrial membrane where it constitutes about 20% of the total lipid composition. It is essential for the optimal function of numerous enzymes that are involved in mitochondrial energy metabolism. (Wikipedia) Cardiolipin biosynthesis occurs mainly in the mitochondria, but there also exists an alternative synthesis route for CDP-diacylglycerol that takes place in the endoplasmic reticulum. This second route may supplement this pathway. All membrane-localized enzymes are coloured dark green in the image. First, dihydroxyacetone phosphate (or glycerone phosphate) from glycolysis is used by the cytosolic enzyme glycerol-3-phosphate dehydrogenase [NAD(+)] to synthesize sn-glycerol 3-phosphate. Second, the mitochondrial outer membrane enzyme glycerol-3-phosphate acyltransferase esterifies an acyl-group to the sn-1 position of sn-glycerol 3-phosphate to form 1-acyl-sn-glycerol 3-phosphate (lysophosphatidic acid or LPA). Third, the enzyme 1-acyl-sn-glycerol-3-phosphate acyltransferase converts LPA into phosphatidic acid (PA or 1,2-diacyl-sn-glycerol 3-phosphate) by esterifying an acyl-group to the sn-2 position of the glycerol backbone. PA is then transferred to the inner mitochondrial membrane to continue cardiolipin synthesis. Fourth, magnesium-dependent phosphatidate cytidylyltransferase catalyzes the conversion of PA into CDP-diacylglycerol. Fifth, CDP-diacylglycerol--glycerol-3-phosphate 3-phosphatidyltransferase synthesizes phosphatidylglycerophosphate (PGP). Sixth, phosphatidylglycerophosphatase and protein-tyrosine phosphatase dephosphorylates PGP to form phosphatidylglycerol (PG). Last, cardiolipin synthase catalyzes the synthesis of cardiolipin by transferring a phosphatidyl group from a second CDP-diacylglycerol to PG. It requires a divalent metal cation cofactor.

## Reactions and transport
1. NADH + Dihydroxyacetone phosphate + Hydrogen Ion => NAD + Glycerol 3-phosphate; catalysed by Glycerol-3-phosphate dehydrogenase [NAD(+)], cytoplasmic (GPD1)
2. Glycerol 3-phosphate + cis-Vaccenoyl-CoA => Coenzyme A + LPA(18:1(11Z)/0:0); catalysed by Dihydroxyacetone phosphate acyltransferase (GNPAT)
3. LPA(18:1(11Z)/0:0) + cis-Vaccenoyl-CoA => Coenzyme A + PA(18:1(11Z)/18:1(11Z)); catalysed by 1-acyl-sn-glycerol-3-phosphate acyltransferase delta (AGPAT4)
4. Transport: PA(18:1(11Z)/18:1(11Z)) [Mitochondrial Outer Membrane] => PA(18:1(11Z)/18:1(11Z)) [Mitochondrial Inner Membrane]
5. Cytidine triphosphate + PA(18:1(11Z)/18:1(11Z)) => Pyrophosphate + CDP-DG(18:1(11Z)/18:1(11Z)); catalysed by Phosphatidate cytidylyltransferase 2 (CDS2); EC 2.7.7.41
6. CDP-DG(18:1(11Z)/18:1(11Z)) + Glycerol 3-phosphate => Cytidine monophosphate + PGP(18:1(11Z)/18:1(11Z)); catalysed by CDP-diacylglycerol--glycerol-3-phosphate 3-phosphatidyltransferase, mitochondrial (PGS1); EC 2.7.8.5
7. Water + PGP(18:1(11Z)/18:1(11Z)) => Phosphate + PG(18:1(11Z)/18:1(11Z)); catalysed by Protein tyrosine phosphatase, mitochondrial 1 (PTPMT1)
8. PG(18:1(11Z)/18:1(11Z)) + CDP-DG(22:6(4Z,7Z,10Z,13Z,16Z,19Z)/16:1(9Z)) => Cytidine monophosphate + CL(18:1(11Z)/18:1(11Z)/22:6(4Z,7Z,10Z,13Z,16Z,19Z)/16:1(9Z)); catalysed by CRLS1 protein (CRLS1)

## Linked pathways
Glycolysis via Dihydroxyacetone phosphate

## Proteins
Glycerol-3-phosphate dehydrogenase [NAD(+)], cytoplasmic (GPD1, Q5EA88); Phosphatidate cytidylyltransferase 2 (CDS2, A0JNC1); Dihydroxyacetone phosphate acyltransferase (GNPAT, A4IF87); CDP-diacylglycerol--glycerol-3-phosphate 3-phosphatidyltransferase, mitochondrial (PGS1, Q2KJ28); CRLS1 protein (CRLS1, A5PJS7); Protein tyrosine phosphatase, mitochondrial 1 (PTPMT1, Q2NKZ7); 1-acyl-sn-glycerol-3-phosphate acyltransferase delta (AGPAT4, Q5E9R2)

## Metabolites
CDP-DG(18:1(11Z)/18:1(11Z)); CDP-DG(22:6(4Z,7Z,10Z,13Z,16Z,19Z)/16:1(9Z)); CL(18:1(11Z)/18:1(11Z)/22:6(4Z,7Z,10Z,13Z,16Z,19Z)/16:1(9Z)); Coenzyme A; Cytidine monophosphate; Cytidine triphosphate; Dihydroxyacetone phosphate; Glycerol 3-phosphate; Hydrogen Ion; LPA(18:1(11Z)/0:0); NAD; NADH; PA(18:1(11Z)/18:1(11Z)); PG(18:1(11Z)/18:1(11Z)); PGP(18:1(11Z)/18:1(11Z)); Phosphate; Pyrophosphate; Water; cis-Vaccenoyl-CoA

## References
PMID 22409430, PMID 16305752, PMID 19393038